Pantothenate and CoA biosynthesis - Plasmodium falciparum Dd2
KEGG pathway pfd00770
Organism: Plasmodium falciparum Dd2 (Eukaryotes > Protists > Alveolates > Apicomplexans)
The steps and any description are KEGG's general ones. This genome's genes are matched to them by orthology.
Class: Metabolism > Metabolism of cofactors and vitamins

Reactions:
(R)-4'-Phosphopantothenoyl-L-cysteine => Pantetheine 4'-phosphate. (R)-4'-Phosphopantothenoyl-L-cysteine <=> Pantetheine 4'-phosphate + CO2 (R03269, EC 4.1.1.36). Catalysed by phosphopantothenoylcysteine decarboxylase: PFDG_01824.
CoA + Apo-[acyl-carrier protein] => Acyl-carrier protein + Adenosine 3',5'-bisphosphate. CoA + Apo-[acyl-carrier protein] <=> Adenosine 3',5'-bisphosphate + Acyl-carrier protein (R01625, EC 2.7.8.7). Catalysed by holo-[acyl-carrier protein] synthase: PFDG_00929.
